NAD metabolism in Bacillus subtilis QB928
Subsystem of AGORA2 Bacillus subtilis QB928, a genome-scale metabolic model of Bacillus subtilis QB928, version 2.01. It holds 15 reactions and 13 genes.

reaction | equation | compartment | EC | gene rule | PMID
L-aspartate oxidase | L-aspartate + H2O + O2 -> Hydrogen peroxide + Ammonium + Oxaloacetate | cytosol | 1.4.3.16 | B657_RS14720 | -
L-aspartate oxidase | L-aspartate + Fumarate -> H+ + Iminoaspartate + Succinate | cytosol | 1.4.3.16 | - | -
quinolinate synthase | Dihydroxyacetone phosphate + Iminoaspartate -> 2 H2O + phosphate + quinolinate(2-) | cytosol | 4.1.99.- | B657_RS14710 | -
Nicotinate-Nucleotide Diphosphorylase (Carboxylating) | 2 H+ + 5-Phospho-alpha-D-ribose 1-diphosphate + quinolinate(2-) -> CO2 + Nicotinate D-ribonucleotide + Diphosphate | cytosol | 2.4.2.19 | B657_RS14715 | -
Nicotinate-Nucleotide Adenylyltransferase | ATP + H+ + Nicotinate D-ribonucleotide -> Deamino-NAD+ + Diphosphate | cytosol | 2.7.7.1, 2.7.7.18 | B657_RS13870 | -
NAD synthase (nh3) | ATP + Deamino-NAD+ + Ammonium -> AMP + H+ + NAD+ + Diphosphate | cytosol | 6.3.1.5, 6.3.5.1 | B657_RS01865 | -
Nicotinate-nucleotide dimethylbenzimidazole phosphoribosyltransferase | 5,6-Dimethylbenzimidazole + Nicotinate D-ribonucleotide -> N1-(5-Phospho-alpha-D-ribosyl)-5,6-dimethylbenzimidazole + H+ + Nicotinate | cytosol | 2.4.2.21 | - | -
NAPRTase | H+ + Nicotinate + 5-Phospho-alpha-D-ribose 1-diphosphate -> Nicotinate D-ribonucleotide + Diphosphate | cytosol | 2.4.2.11 | B657_RS16850 | -
Nicotinate D-Ribonucleotide Phosphohydrolase | H2O + Nicotinate D-ribonucleotide -> Nicotinate D-ribonucleoside + phosphate | cytosol | 3.1.3.-, 3.1.3.5 | B657_RS04335 or B657_RS05135 | -
nucleotide phosphatase | H+ + Nicotinate + alpha-D-Ribose 1-phosphate <-> Nicotinate D-ribonucleoside + phosphate | cytosol | 2.4.2.1 | B657_RS10705 or B657_RS12745 or B657_RS01120 | -
L-aspartate oxidase | L-aspartate + O2 -> Hydrogen peroxide + H+ + Iminoaspartate | cytosol | 1.4.3.16 | B657_RS14720 | -
NAD Kinase | ATP + NAD+ -> ADP + H+ + NADP+ | cytosol | 2.7.1.23 | B657_RS06375 | -
NAD kinase (dTTP) | dTTP + NAD+ -> dTDP + H+ + NADP+ | cytosol | 2.7.1.23 | B657_RS06375 | -
Purine-Nucleoside Phosphorylase | phosphate + N-Ribosylnicotinamide <-> H+ + Nicotinamide + alpha-D-Ribose 1-phosphate | cytosol | 2.4.2.-, 2.4.2.1 | (B657_RS01120 or B657_RS12745 or B657_RS10705) or B657_RS12745 | -
nicotinamidase | H2O + Nicotinamide -> Nicotinate + Ammonium | cytosol | 3.5.1.19 | B657_RS16855 | -

Genes: B657_RS14720, B657_RS06375, B657_RS01865, B657_RS16850, B657_RS16855, B657_RS13870, B657_RS14715, B657_RS10705, B657_RS12745, B657_RS01120, B657_RS04335, B657_RS05135, B657_RS14710